One subsystem of EMBL GEMs Prevotella bryantii B14, a genome-scale metabolic model of Prevotella bryantii B14: 6 reactions and 4 genes.
The model file names no subsystems; reactions are grouped by the subsystem or pathway that their identifiers have in BiGG, VMH, KEGG or MetaCyc, so a group may be only a fragment of its pathway.

1. Alpha-glucuronidase, de-branching xylan
   H2O + Xylan (4 backbone units, 1 glcur side chain) ⇌ D-Glucuronate + Xylotetraose  (cytosol)
   Genes: WP_006281625.1

2. Exo-xylosidase
   3 H2O + Xylotetraose ⇌ 4 D-Xylose  (cytosol)
   Genes: WP_006281955.1 or WP_006282898.1

3. Exo-xylosidase
   2 H2O + Xylotriose ⇌ 3 D-Xylose  (cytosol)
   Genes: WP_006281955.1 or WP_006282898.1

4. Exo-xylosidase
   H2O + Xylobiose ⇌ 2 D-Xylose  (cytosol)
   Genes: WP_006281955.1 or WP_006282898.1

5. Xylanase (endo-acting) (extracellular)
   H2O + Xylan (12 backbone units, 3 glcur side chain) → Xylan (4 backbone units, 1 glcur side chain) + Xylan (8 backbone units, 2 glcur side chain)  (extracellular space)
   Genes: WP_006281622.1

6. Xylanase (endo-acting) (extracellular)
   H2O + Xylan (8 backbone units, 2 glcur side chain) → 2 Xylan (4 backbone units, 1 glcur side chain)  (extracellular space)
   Genes: WP_006281622.1

Genes: WP_006281625.1, WP_006281622.1, WP_006281955.1, WP_006282898.1

Subsystem: Xylan Metabolism